Glycosylphosphatidylinositol (GPI)-anchor biosynthesis in Homo sapiens
Subsystem of blankName (saracardoso/Metabolic_Models), a genome-scale metabolic model of Homo sapiens. It holds 29 reactions and 25 genes.

1. MAR08379, EC 2.4.1.198
   PI pool + UDP-N-acetylglucosamine -> H+ + N-acetyl-D-glucosaminylphosphatidylinositol + UDP  (cytosol)
   Genes: (PIGQ and PIGH and PIGC and PIGA) or HERC3 or PYURF or PIGP or PIGY
   KEGG R05916; MetaNetX MNXR102820

2. MAR08380, EC 3.5.1.89
   H2O + N-acetyl-D-glucosaminylphosphatidylinositol -> 6-(alpha-D-glucosaminyl)-1-phosphatidyl-1D-myo-inositol + acetate  (cytosol)
   Genes: PIGL
   KEGG R05917; MetaNetX MNXR95257

3. MAR08381, EC 2.3.-.-
   6-(alpha-D-glucosaminyl)-1-phosphatidyl-1D-myo-inositol + palmitoyl-CoA -> CoA + glucosaminyl-acylphosphatidylinositol  (cytosol)
   Genes: PIGW
   KEGG R05918; MetaNetX MNXR100415

4. MAR07185, EC 2.4.1.198
   PI pool + UDP-N-acetylglucosamine -> H+ + N-acetyl-D-glucosaminylphosphatidylinositol + UDP  (endoplasmic reticulum)
   Genes: (PIGQ and PIGH and PIGC and PIGA) or HERC3 or PYURF or PIGP or PIGY
   KEGG R05916; MetaNetX MNXR109940

5. MAR07186, EC 3.5.1.89
   H2O + N-acetyl-D-glucosaminylphosphatidylinositol -> 6-(alpha-D-glucosaminyl)-1-phosphatidyl-1D-myo-inositol + acetate  (endoplasmic reticulum)
   Genes: PIGL
   KEGG R05917; MetaNetX MNXR109941

6. MAR07187, EC 2.3.-.-
   6-(alpha-D-glucosaminyl)-1-phosphatidyl-1D-myo-inositol + palmitoyl-CoA -> CoA + glucosaminyl-acylphosphatidylinositol  (endoplasmic reticulum)
   Genes: PIGW
   KEGG R05918; MetaNetX MNXR109942

7. MAR08383, EC 2.4.1.-
   dolichyl-phosphate-D-mannose + glucosaminyl-acylphosphatidylinositol -> dolichyl-phosphate + H+ + mgacpail heparan sulfate  (endoplasmic reticulum)
   Genes: PIGM and PIGX
   KEGG R05919; MetaNetX MNXR100422, MNXR109943

8. MAR08384, EC 2.4.1.-
   dolichyl-phosphate-D-mannose + mgacpail heparan sulfate -> dolichyl-phosphate + H+ + m2gacpail heparan sulfate  (endoplasmic reticulum)
   Genes: PIGV
   KEGG R05921; MetaNetX MNXR100490, MNXR109945

9. MAR08385, EC 2.4.1.-
   dolichyl-phosphate-D-mannose + m2gacpail heparan sulfate -> dolichyl-phosphate + H+ + m3gacpail heparan sulfate  (endoplasmic reticulum)
   Genes: PIGB
   KEGG R05922; MetaNetX MNXR100499, MNXR109946

10. MAR08393
   m3gacpail heparan sulfate + PE-LD pool -> 1,2-diacylglycerol-LD-PE pool + em3gacpail heparan sulfate  (endoplasmic reticulum)
   Genes: PIGF or PIGO or PIGG
   KEGG R08107; MetaNetX MNXR100501, MNXR111686

11. MAR08395
   em3gacpail heparan sulfate + PE-LD pool -> 1,2-diacylglycerol-LD-PE pool + emem2gacpail heparan sulfate  (endoplasmic reticulum)
   Genes: PIGF or PIGG Closed in the default model.

12. MAR08399, EC 2.7.-.-
   emem2gacpail heparan sulfate + PE-LD pool -> 1,2-diacylglycerol-LD-PE pool + gpi heparan sulfate  (endoplasmic reticulum)
   Genes: PIGN Closed in the default model.

13. MAR08404
   glycophosphatidylinositol-(GPI)-anchored-protein-precursor + gpi heparan sulfate -> gpi_prot heparan sulfate + gpi_sig  (endoplasmic reticulum)
   Genes: PIGS and PIGU and PIGT and PIGK and GPAA1
   MetaNetX MNXR100539

14. MAR08405, EC 3.1.-.-
   gpi_prot heparan sulfate + H2O -> dgpi_prot heparan sulfate + H+ + palmitate  (endoplasmic reticulum)
   Genes: PGAP1
   MetaNetX MNXR100419

15. MAR08397, EC 2.7.-.-
   em3gacpail heparan sulfate + PE-LD pool -> 1,2-diacylglycerol-LD-PE pool + em2emgacpail heparan sulfate  (endoplasmic reticulum)
   Genes: PIGN

16. MAR08390, EC 2.4.1.-
   dolichyl-phosphate-D-mannose + em2emgacpail heparan sulfate -> dolichyl-phosphate + H+ + mem2emgacpail heparan sulfate  (endoplasmic reticulum)
   Genes: PIGZ
   MetaNetX MNXR100530 Closed in the default model.

17. MAR08407
   glycophosphatidylinositol-(GPI)-anchored-protein-precursor + mem2emgacpail heparan sulfate -> gpi_sig + mem2emgacpail_prot heparan sulfate  (endoplasmic reticulum)
   Genes: PIGS and PIGU and PIGT and PIGK and GPAA1
   MetaNetX MNXR101316 Closed in the default model.

18. MAR08398
   em2emgacpail heparan sulfate + PE-LD pool -> 1,2-diacylglycerol-LD-PE pool + gpi heparan sulfate  (endoplasmic reticulum)
   Genes: PIGF or PIGG
   MetaNetX MNXR100527

19. MAR08402
   em2emgacpail heparan sulfate + glycophosphatidylinositol-(GPI)-anchored-protein-precursor -> em2emgacpail_prot heparan sulfate + gpi_sig  (endoplasmic reticulum)
   Genes: PIGS and PIGU and PIGT and PIGK and GPAA1

20. MAR08403, EC 3.1.-.-
   em2emgacpail_prot heparan sulfate + H2O -> dem2emgacpail_prot heparan sulfate + H+ + palmitate  (endoplasmic reticulum)
   Genes: PGAP1
   MetaNetX MNXR100417

21. MAR08394, EC 2.7.-.-
   m3gacpail heparan sulfate + PE-LD pool -> 1,2-diacylglycerol-LD-PE pool + m2emgacpail heparan sulfate  (endoplasmic reticulum)
   Genes: PIGN
   MetaNetX MNXR100503 Closed in the default model.

22. MAR08389, EC 2.4.1.-
   dolichyl-phosphate-D-mannose + m2emgacpail heparan sulfate -> dolichyl-phosphate + H+ + m3emgacpail heparan sulfate  (endoplasmic reticulum)
   Genes: PIGZ
   MetaNetX MNXR100521 Closed in the default model.

23. MAR08401
   m3emgacpail heparan sulfate + PE-LD pool -> 1,2-diacylglycerol-LD-PE pool + mem2emgacpail heparan sulfate  (endoplasmic reticulum)
   Genes: PIGF or PIGO or PIGG
   MetaNetX MNXR101318 Closed in the default model.

24. MAR08396
   m2emgacpail heparan sulfate + PE-LD pool -> 1,2-diacylglycerol-LD-PE pool + em2emgacpail heparan sulfate  (endoplasmic reticulum)
   Genes: PIGF or PIGO or PIGG
   MetaNetX MNXR100518 Closed in the default model.

25. MAR08406
   glycophosphatidylinositol-(GPI)-anchored-protein-precursor + m3gacpail heparan sulfate -> gpi_sig + m3gacpail_prot heparan sulfate  (endoplasmic reticulum)
   Genes: PIGS and PIGU and PIGT and PIGK and GPAA1
   MetaNetX MNXR101312 Closed in the default model.

26. MAR08392, EC 2.7.-.-
   m2gacpail heparan sulfate + PE-LD pool -> 1,2-diacylglycerol-LD-PE pool + memgacpail heparan sulfate  (endoplasmic reticulum)
   Genes: PIGN
   KEGG R05920; MetaNetX MNXR100496, MNXR109944 Closed in the default model.

27. MAR08388, EC 2.4.1.-
   dolichyl-phosphate-D-mannose + memgacpail heparan sulfate -> dolichyl-phosphate + H+ + m2emgacpail heparan sulfate  (endoplasmic reticulum)
   Genes: PIGB
   MetaNetX MNXR96318 Closed in the default model.

28. MAR08391, EC 2.7.-.-
   mgacpail heparan sulfate + PE-LD pool -> 1,2-diacylglycerol-LD-PE pool + emgacpail heparan sulfate  (endoplasmic reticulum)
   Genes: PIGN
   MetaNetX MNXR100486 Closed in the default model.

29. MAR08387, EC 2.4.1.-
   dolichyl-phosphate-D-mannose + emgacpail heparan sulfate -> dolichyl-phosphate + H+ + memgacpail heparan sulfate  (endoplasmic reticulum)
   Genes: PIGV
   MetaNetX MNXR100516 Closed in the default model.

Genes: PIGQ, PIGH, PIGC, PIGA, HERC3, PYURF, PIGP, PIGY, PIGL, PIGW, PIGM, PIGX, PIGV, PIGB, PIGZ, PIGN, PIGF, PIGO, PIGG, PIGS, PIGU, PIGT, PIGK, GPAA1, PGAP1